Cardiolipin Biosynthesis CL(i-14:0/i-12:0/a-21:0/i-13:0) (SMP0061726, PW062678)

Organism: Homo sapiens
Category: Metabolite Pathway / Disease

Reactions and transport
1. NADH + Dihydroxyacetone phosphate + Hydrogen Ion => NAD + Glycerol 3-phosphate; enzyme: Glycerol-3-phosphate dehydrogenase [NAD(+)], cytoplasmic (GPD1)
2. Isotetradecanoyl-CoA + Glycerol 3-phosphate => Coenzyme A + LPA(i-14:0/0:0); enzyme: Glycerol-3-phosphate acyltransferase 1, mitochondrial (GPAM)
3. LPA(i-14:0/0:0) + Isododecanoyl-CoA => Coenzyme A + PA(i-14:0/i-12:0); enzyme: 1-acyl-sn-glycerol-3-phosphate acyltransferase epsilon (AGPAT5)
4. PA(i-14:0/i-12:0) + Cytidine triphosphate => CDP-DG(i-14:0/i-12:0) + Pyrophosphate; enzyme: Phosphatidate cytidylyltransferase 2 (CDS2); EC 2.7.7.41
5. CDP-DG(i-14:0/i-12:0) + Glycerol 3-phosphate => Cytidine monophosphate + PGP(i-14:0/i-12:0); enzyme: CDP-diacylglycerol--glycerol-3-phosphate 3-phosphatidyltransferase, mitochondrial (PGS1); EC 2.7.8.5
6. Water + PGP(i-14:0/i-12:0) => PG(i-14:0/i-12:0) + Phosphate; enzyme: Phosphatidylglycerophosphatase and protein-tyrosine phosphatase 1 (PTPMT1)
7. PG(i-14:0/i-12:0) + CDP-DG(a-21:0/i-13:0) => Cytidine monophosphate + CL(i-14:0/i-12:0/a-21:0/i-13:0); enzyme: Cardiolipin synthase (CRLS1)

Linked pathways
Glycolysis via Dihydroxyacetone phosphate

Proteins
Phosphatidate cytidylyltransferase 2 (CDS2, O95674); Cardiolipin synthase (CRLS1, Q9UJA2); CDP-diacylglycerol--glycerol-3-phosphate 3-phosphatidyltransferase, mitochondrial (PGS1, Q32NB8); Glycerol-3-phosphate acyltransferase 1, mitochondrial (GPAM, Q9HCL2); Glycerol-3-phosphate dehydrogenase [NAD(+)], cytoplasmic (GPD1, P21695); Phosphatidylglycerophosphatase and protein-tyrosine phosphatase 1 (PTPMT1, Q8WUK0); 1-acyl-sn-glycerol-3-phosphate acyltransferase epsilon (AGPAT5, Q9NUQ2)

Metabolites
CDP-DG(a-21:0/i-13:0); CDP-DG(i-14:0/i-12:0); CL(i-14:0/i-12:0/a-21:0/i-13:0); Coenzyme A; Cytidine monophosphate; Cytidine triphosphate; Dihydroxyacetone phosphate; Glycerol 3-phosphate; Hydrogen Ion; Isododecanoyl-CoA; Isotetradecanoyl-CoA; LPA(i-14:0/0:0); NAD; NADH; PA(i-14:0/i-12:0); PG(i-14:0/i-12:0); PGP(i-14:0/i-12:0); Phosphate; Pyrophosphate; Water

Summary
Cardiolipin (CL) is an important component of the inner mitochondrial membrane where it constitutes about 20% of the total lipid composition. It is essential for the optimal function of numerous enzymes that are involved in mitochondrial energy metabolism. (Wikipedia) Cardiolipin biosynthesis occurs mainly in the mitochondria, but there also exists an alternative synthesis route for CDP-diacylglycerol that takes place in the endoplasmic reticulum. This second route may supplement this pathway. All membrane-localized enzymes are coloured dark green in the image. First, dihydroxyacetone phosphate (or glycerone phosphate) from glycolysis is used by the cytosolic enzyme glycerol-3-phosphate dehydrogenase [NAD(+)] to synthesize sn-glycerol 3-phosphate. Second, the mitochondrial outer membrane enzyme glycerol-3-phosphate acyltransferase esterifies an acyl-group to the sn-1 position of sn-glycerol 3-phosphate to form 1-acyl-sn-glycerol 3-phosphate (lysophosphatidic acid or LPA). Third, the enzyme 1-acyl-sn-glycerol-3-phosphate acyltransferase converts LPA into phosphatidic acid (PA or 1,2-diacyl-sn-glycerol 3-phosphate) by esterifying an acyl-group to the sn-2 position of the glycerol backbone. PA is then transferred to the inner mitochondrial membrane to continue cardiolipin synthesis. Fourth, magnesium-dependent phosphatidate cytidylyltransferase catalyzes the conversion of PA into CDP-diacylglycerol. Fifth, CDP-diacylglycerol--glycerol-3-phosphate 3-phosphatidyltransferase synthesizes phosphatidylglycerophosphate (PGP). Sixth, phosphatidylglycerophosphatase and protein-tyrosine phosphatase dephosphorylates PGP to form phosphatidylglycerol (PG). Last, cardiolipin synthase catalyzes the synthesis of cardiolipin by transferring a phosphatidyl group from a second CDP-diacylglycerol to PG. It requires a divalent metal cation cofactor. Newly synthesized cardiolipins undergo remodeling, a process carried out by the enzyme tafazzin. A mutated tafazzin gene disrupts this post-synthetic remodeling and causes Barth syndrome (BTHS), an X-linked human disease (PMID: 16973164). BTHS patients seem to lack acyl specificity and consequently, many potential cardiolipin species can exist (PMID: 16226238).

References
PMID 16678169, PMID 21173190, PMID 22409430, PMID 18238778, PMID 16460752, PMID 24549054, PMID 7772607, PMID 14702039, PMID 17974005